Naphthalene degradation in Acinetobacter haemolyticus CIP 64 3
Subsystem of AGORA2 Acinetobacter haemolyticus CIP 64 3, a genome-scale metabolic model of Acinetobacter haemolyticus CIP 64 3, version 2.01. It holds 5 reactions and 4 genes.

- 4-Hydroxymethylsalicylate + 2 H+ + NADH + O2 => 4-Hydroxymethylcatechol + CO2 + H2O + NAD+ in the cytosol. salicylate,NADH:oxygen oxidoreductase (EC 1.14.13.1), encoded by F927_RS06000.
- 2 H+ + m-Cresotic acid + NADH + O2 => 4-Methylcatechol + CO2 + H2O + NAD+ in the cytosol. salicylate,NADH:oxygen oxidoreductase (EC 1.14.13.1), encoded by F927_RS06000.
- 2-Methylnaphthalene + Fumarate => Naphthyl-2-methyl-succinic acid in the cytosol. Spore photoproduct lyase (EC 4.1.99.-), encoded by ribB or ribBA.
- Naphthyl-2-methyl-succinic acid + Succinyl-CoA <=> Naphthyl-2-methyl-succinyl-CoA + Succinate in the cytosol. Acetyl-CoA:acetoacetyl-CoA transferase, alpha subunit (EC 2.8.3.8) (EC 2.8.3.-), encoded by unknown gene and F927_RS01045.
- 3-Methylsalicylate + 2 H+ + NADH + O2 => 3-Methylcatechol + CO2 + H2O + NAD+ in the cytosol. salicylate,NADH:oxygen oxidoreductase (EC 1.14.13.1), encoded by F927_RS06000.